One subsystem of AGORA2 Streptococcus salivarius PS4, a genome-scale metabolic model of Streptococcus salivarius PS4, version 2.01: 8 reactions and 15 genes.

- L-arginine + Glyceraldehyde 3-phosphate <-> H+ + L-N2-(2-Carboxyethyl)arginine + phosphate in the cytosol. D-Glyceraldehyde 3-phosphate phosphatase, encoded by PS4_RS09170 or WP_002887738.1 or WP_002889500.1 or PS4_RS01570.
- CO2 + H2O <-> H+ + Bicarbonate in the cytosol. Carboxylic Acid Dissociation (EC 4.2.1.1), encoded by (PS4_RS03075 or PS4_RS05485) or (WP_037612985.1 or WP_002888224.1 or WP_002888712.1).
- 2-Hydroxymethylnaphthalene + NAD+ <-> 2-Naphthaldehyde + H+ + NADH in the cytosol. alcohol:NAD+ oxidoreductase, encoded by PS4_RS00875 or PS4_RS04545 or PS4_RS04885 or PS4_RS04525.
- 1-Hydroxymethylnaphthalene + NAD+ <-> 1-Naphthaldehyde + H+ + NADH in the cytosol. alcohol:NAD+ oxidoreductase, encoded by PS4_RS04545 or PS4_RS00875 or PS4_RS04525 or PS4_RS04885.
- Primary alcohol + NAD+ <-> Aldehyde + H+ + NADH in the cytosol. primary_alcohol:NAD+ oxidoreductase, encoded by PS4_RS04545 or PS4_RS00875 or PS4_RS04525 or PS4_RS04885.
- [Acetyl-CoA carboxylase] phosphate + H2O <-> [Acetyl-CoA carboxylase] + H+ + phosphate in the cytosol. [Acetyl-CoA carboxylase] phosphate phosphohydrolase, encoded by WP_002887497.1.
- Hydrogen peroxide + methanol -> formaldehyde + 2 H2O in the cytosol. Peroxidase (Multiple Substrates) (EC 1.11.1.21, 1.11.1.6, 1.11.1.7), encoded by WP_002889344.1.
- Secondary alcohol + NAD+ <-> H+ + Ketone + NADH in the cytosol. Secondary_alcohol:NAD+ oxidoreductase, encoded by PS4_RS04525 or PS4_RS04885 or PS4_RS04545 or PS4_RS00875.

Genes: PS4_RS09170, WP_002887738.1, WP_002889500.1, PS4_RS01570, PS4_RS03075, PS4_RS05485, WP_037612985.1, WP_002888224.1, WP_002888712.1, PS4_RS00875, PS4_RS04545, PS4_RS04885, PS4_RS04525, WP_002887497.1, WP_002889344.1

Subsystem: Miscellaneous